Glyoxylate and dicarboxylate metabolism in Limosilactobacillus fermentum CECT 5716
Subsystem of Lactobacillus fermentum CECT 5716 (Tjmoutinho/Lactobacillus), a genome-scale metabolic model of Limosilactobacillus fermentum CECT 5716. It holds 4 reactions and 3 genes.
The model file names no subsystems; reactions are grouped by the subsystem or pathway that their identifiers have in BiGG, VMH, KEGG or MetaCyc, so a group may be only a fragment of its pathway.

- NADP + Glycolate ⇌ NADPH + Glyoxalate + H+ in the cytosol. Glycolate:NADP+ oxidoreductase (EC 1.1.1.26, 1.1.1.79), encoded by 712938_._3_._peg_._85 and 712938_._3_._peg_._85.
- NAD + Glycolate ⇌ NADH + Glyoxalate + H+ in the cytosol. Glycolate:NAD+ oxidoreductase (EC 1.1.1.26, 1.1.1.29, 1.1.99.14), encoded by (712938_._3_._peg_._85 and 712938_._3_._peg_._85) or 712938_._3_._peg_._85.
- NAD + Glycine + Tetrahydrofolate ⇌ NADH + CO2 + NH3 + 5-10-Methylenetetrahydrofolate in the cytosol. glycine synthase (EC 1.4.4.2, 1.8.1.4, 2.1.2.10), encoded by 712938_._3_._peg_._2361.
- H+ + Hydroxypyruvate ⇌ CO2 + Glycolaldehyde in the cytosol. hydroxypyruvate carboxy-lyase (glycolaldehyde-forming) (EC 4.1.1.40), encoded by 712938_._3_._peg_._1386.

Genes: 712938_._3_._peg_._85, 712938_._3_._peg_._2361, 712938_._3_._peg_._1386